One subsystem of ecModel_batch (SysBioChalmers/EnzymeConstrained_humanModels), a genome-scale metabolic model of Homo sapiens: 239 reactions and 33 genes (part 1 of 2).

1. (No1)
   benzo[a]pyrene [cytosol] + H+ [cytosol] + NADPH [cytosol] + O2 [cytosol] + 2.1786e-05 prot_P04798 [extracellular] → benzo[a]pyrene-9,10-oxide [cytosol] + H2O [cytosol] + NADP+ [cytosol]
   Genes: CYP1A1

2. (No1)
   benzo[a]pyrene [cytosol] + H+ [cytosol] + NADPH [cytosol] + O2 [cytosol] + 2.1786e-05 prot_P04798 [extracellular] → benzo[a]pyrene-7,8-oxide [cytosol] + H2O [cytosol] + NADP+ [cytosol]
   Genes: CYP1A1

3. (No1)
   benzo[a]pyrene-7,8-oxide [cytosol] + H2O [cytosol] + 0.00020745 prot_P07099 [extracellular] → benzo[a]pyrene-7,8-diol [cytosol]
   Genes: EPHX1

4. (arm)
   benzo[a]pyrene-7,8-diol + GSH + H+ → pmet_HMR_6998  (cytosol)
   Genes: MGST1 or GSTP1 or MGST2 or GSTM1 or MGST3 or GSTO1 or GSTM4 or GSTA4 or GSTK1

5. (No1)
   2.0276e-07 prot_P10620 [extracellular] + pmet_HMR_6998 [cytosol] → 7,8-dihydro-7-hydroxy-8-S-glutathionyl-benzo[a]pyrene [cytosol] + H2O [cytosol]
   Genes: MGST1

6. (No2)
   2.0276e-07 prot_P09211 [extracellular] + pmet_HMR_6998 [cytosol] → 7,8-dihydro-7-hydroxy-8-S-glutathionyl-benzo[a]pyrene [cytosol] + H2O [cytosol]
   Genes: GSTP1

7. (No3)
   2.0276e-07 prot_Q99735 [extracellular] + pmet_HMR_6998 [cytosol] → 7,8-dihydro-7-hydroxy-8-S-glutathionyl-benzo[a]pyrene [cytosol] + H2O [cytosol]
   Genes: MGST2

8. (No4)
   2.0276e-07 prot_P09488 [extracellular] + pmet_HMR_6998 [cytosol] → 7,8-dihydro-7-hydroxy-8-S-glutathionyl-benzo[a]pyrene [cytosol] + H2O [cytosol]
   Genes: GSTM1

9. (No5)
   2.0276e-07 prot_O14880 [extracellular] + pmet_HMR_6998 [cytosol] → 7,8-dihydro-7-hydroxy-8-S-glutathionyl-benzo[a]pyrene [cytosol] + H2O [cytosol]
   Genes: MGST3

10. (No6)
   2.0276e-07 prot_P78417 [extracellular] + pmet_HMR_6998 [cytosol] → 7,8-dihydro-7-hydroxy-8-S-glutathionyl-benzo[a]pyrene [cytosol] + H2O [cytosol]
   Genes: GSTO1

11. (No7)
   2.0276e-07 prot_Q03013 [extracellular] + pmet_HMR_6998 [cytosol] → 7,8-dihydro-7-hydroxy-8-S-glutathionyl-benzo[a]pyrene [cytosol] + H2O [cytosol]
   Genes: GSTM4

12. (No8)
   2.0276e-07 prot_O15217 [extracellular] + pmet_HMR_6998 [cytosol] → 7,8-dihydro-7-hydroxy-8-S-glutathionyl-benzo[a]pyrene [cytosol] + H2O [cytosol]
   Genes: GSTA4

13. (No9)
   2.0276e-07 prot_Q9Y2Q3 [extracellular] + pmet_HMR_6998 [cytosol] → 7,8-dihydro-7-hydroxy-8-S-glutathionyl-benzo[a]pyrene [cytosol] + H2O [cytosol]
   Genes: GSTK1

14. (No1)
   benzo[a]pyrene-7,8-diol [cytosol] + H+ [cytosol] + NADPH [cytosol] + O2 [cytosol] + 2.1786e-05 prot_P04798 [extracellular] → benzo[a]pyrene-7,8-dihydrodiol-9,10-oxide [cytosol] + H2O [cytosol] + NADP+ [cytosol]
   Genes: CYP1A1

15. (reversible) (No1)
   benzo[a]pyrene-7,8-diol [cytosol] + 0.00020745 prot_P07099 [extracellular] → benzo[a]pyrene-7,8-oxide [cytosol] + H2O [cytosol]
   Genes: EPHX1

16. (No1)
   benzo[a]pyrene [cytosol] + H+ [cytosol] + NADPH [cytosol] + O2 [cytosol] + 2.1786e-05 prot_P04798 [extracellular] → benzo[a]pyrene-4,5-oxide [cytosol] + H2O [cytosol] + NADP+ [cytosol]
   Genes: CYP1A1

17. (reversible) (arm)
   benzo[a]pyrene-4,5-oxide + GSH + H+ → pmet_HMR_6995_REV  (cytosol)
   Genes: MGST1 or GSTP1 or MGST2 or GSTM1 or MGST3 or GSTO1 or GSTM4 or GSTA4 or GSTK1

18. (reversible) (No1)
   2.0276e-07 prot_P10620 [extracellular] + pmet_HMR_6995_REV [cytosol] → 4,5-dihydro-4-hydroxy-5-S-glutathionyl-benzo[a]pyrene [cytosol]
   Genes: MGST1

19. (arm)
   4,5-dihydro-4-hydroxy-5-S-glutathionyl-benzo[a]pyrene → pmet_HMR_6995  (cytosol)
   Genes: MGST1 or GSTP1 or MGST2 or GSTM1 or MGST3 or GSTO1 or GSTM4 or GSTA4 or GSTK1

20. (No1)
   2.8935e-08 prot_P10620 [extracellular] + pmet_HMR_6995 [cytosol] → benzo[a]pyrene-4,5-oxide [cytosol] + GSH [cytosol] + H+ [cytosol]
   Genes: MGST1

21. (arm)
   (1R,2S)-naphthalene 1,2-oxide + GSH → pmet_HMR_7003  (cytosol)
   Genes: MGST1 or GSTP1 or MGST2 or GSTM1 or MGST3 or GSTO1 or GSTM4 or GSTA4 or GSTK1

22. (No1)
   2.0276e-07 prot_P10620 [extracellular] + pmet_HMR_7003 [cytosol] → (1R)-hydroxy-(2R)-glutathionyl-1,2-dihydronaphthalene [cytosol] + H+ [cytosol]
   Genes: MGST1

23. (No2)
   2.0276e-07 prot_P09211 [extracellular] + pmet_HMR_7003 [cytosol] → (1R)-hydroxy-(2R)-glutathionyl-1,2-dihydronaphthalene [cytosol] + H+ [cytosol]
   Genes: GSTP1

24. (No3)
   2.0276e-07 prot_Q99735 [extracellular] + pmet_HMR_7003 [cytosol] → (1R)-hydroxy-(2R)-glutathionyl-1,2-dihydronaphthalene [cytosol] + H+ [cytosol]
   Genes: MGST2

25. (No4)
   2.0276e-07 prot_P09488 [extracellular] + pmet_HMR_7003 [cytosol] → (1R)-hydroxy-(2R)-glutathionyl-1,2-dihydronaphthalene [cytosol] + H+ [cytosol]
   Genes: GSTM1

26. (No5)
   2.0276e-07 prot_O14880 [extracellular] + pmet_HMR_7003 [cytosol] → (1R)-hydroxy-(2R)-glutathionyl-1,2-dihydronaphthalene [cytosol] + H+ [cytosol]
   Genes: MGST3

27. (No6)
   2.0276e-07 prot_P78417 [extracellular] + pmet_HMR_7003 [cytosol] → (1R)-hydroxy-(2R)-glutathionyl-1,2-dihydronaphthalene [cytosol] + H+ [cytosol]
   Genes: GSTO1

28. (No7)
   2.0276e-07 prot_Q03013 [extracellular] + pmet_HMR_7003 [cytosol] → (1R)-hydroxy-(2R)-glutathionyl-1,2-dihydronaphthalene [cytosol] + H+ [cytosol]
   Genes: GSTM4

29. (No8)
   2.0276e-07 prot_O15217 [extracellular] + pmet_HMR_7003 [cytosol] → (1R)-hydroxy-(2R)-glutathionyl-1,2-dihydronaphthalene [cytosol] + H+ [cytosol]
   Genes: GSTA4

30. (No9)
   2.0276e-07 prot_Q9Y2Q3 [extracellular] + pmet_HMR_7003 [cytosol] → (1R)-hydroxy-(2R)-glutathionyl-1,2-dihydronaphthalene [cytosol] + H+ [cytosol]
   Genes: GSTK1

31. (arm)
   (1S,2R)-naphthalene 1,2-oxide + GSH → pmet_HMR_7013  (cytosol)
   Genes: MGST1 or GSTP1 or MGST2 or GSTM1 or MGST3 or GSTO1 or GSTM4 or GSTA4 or GSTK1

32. (No1)
   2.0276e-07 prot_P10620 [extracellular] + pmet_HMR_7013 [cytosol] → (1S)-hydroxy-(2S)-glutathionyl-1,2-dihydronaphthalene [cytosol] + H+ [cytosol]
   Genes: MGST1

33. (No2)
   2.0276e-07 prot_P09211 [extracellular] + pmet_HMR_7013 [cytosol] → (1S)-hydroxy-(2S)-glutathionyl-1,2-dihydronaphthalene [cytosol] + H+ [cytosol]
   Genes: GSTP1

34. (No3)
   2.0276e-07 prot_Q99735 [extracellular] + pmet_HMR_7013 [cytosol] → (1S)-hydroxy-(2S)-glutathionyl-1,2-dihydronaphthalene [cytosol] + H+ [cytosol]
   Genes: MGST2

35. (No4)
   2.0276e-07 prot_P09488 [extracellular] + pmet_HMR_7013 [cytosol] → (1S)-hydroxy-(2S)-glutathionyl-1,2-dihydronaphthalene [cytosol] + H+ [cytosol]
   Genes: GSTM1

36. (No5)
   2.0276e-07 prot_O14880 [extracellular] + pmet_HMR_7013 [cytosol] → (1S)-hydroxy-(2S)-glutathionyl-1,2-dihydronaphthalene [cytosol] + H+ [cytosol]
   Genes: MGST3

37. (No6)
   2.0276e-07 prot_P78417 [extracellular] + pmet_HMR_7013 [cytosol] → (1S)-hydroxy-(2S)-glutathionyl-1,2-dihydronaphthalene [cytosol] + H+ [cytosol]
   Genes: GSTO1

38. (No7)
   2.0276e-07 prot_Q03013 [extracellular] + pmet_HMR_7013 [cytosol] → (1S)-hydroxy-(2S)-glutathionyl-1,2-dihydronaphthalene [cytosol] + H+ [cytosol]
   Genes: GSTM4

39. (No8)
   2.0276e-07 prot_O15217 [extracellular] + pmet_HMR_7013 [cytosol] → (1S)-hydroxy-(2S)-glutathionyl-1,2-dihydronaphthalene [cytosol] + H+ [cytosol]
   Genes: GSTA4

40. (No9)
   2.0276e-07 prot_Q9Y2Q3 [extracellular] + pmet_HMR_7013 [cytosol] → (1S)-hydroxy-(2S)-glutathionyl-1,2-dihydronaphthalene [cytosol] + H+ [cytosol]
   Genes: GSTK1

41. (arm)
   aflatoxin B1-exo-8,9-epoxide + GSH + H+ → pmet_HMR_7022  (cytosol)
   Genes: MGST1 or GSTP1 or MGST2 or GSTM1 or MGST3 or GSTO1 or GSTM4 or GSTA4 or GSTK1

42. (No1)
   2.0276e-07 prot_P10620 [extracellular] + pmet_HMR_7022 [cytosol] → aflatoxin B1-exo-8,9-epoxide-GSH [cytosol]
   Genes: MGST1

43. (No2)
   2.0276e-07 prot_P09211 [extracellular] + pmet_HMR_7022 [cytosol] → aflatoxin B1-exo-8,9-epoxide-GSH [cytosol]
   Genes: GSTP1

44. (No3)
   2.0276e-07 prot_Q99735 [extracellular] + pmet_HMR_7022 [cytosol] → aflatoxin B1-exo-8,9-epoxide-GSH [cytosol]
   Genes: MGST2

45. (No4)
   2.0276e-07 prot_P09488 [extracellular] + pmet_HMR_7022 [cytosol] → aflatoxin B1-exo-8,9-epoxide-GSH [cytosol]
   Genes: GSTM1

46. (No5)
   2.0276e-07 prot_O14880 [extracellular] + pmet_HMR_7022 [cytosol] → aflatoxin B1-exo-8,9-epoxide-GSH [cytosol]
   Genes: MGST3

47. (No6)
   2.0276e-07 prot_P78417 [extracellular] + pmet_HMR_7022 [cytosol] → aflatoxin B1-exo-8,9-epoxide-GSH [cytosol]
   Genes: GSTO1

48. (No7)
   2.0276e-07 prot_Q03013 [extracellular] + pmet_HMR_7022 [cytosol] → aflatoxin B1-exo-8,9-epoxide-GSH [cytosol]
   Genes: GSTM4

49. (No8)
   2.0276e-07 prot_O15217 [extracellular] + pmet_HMR_7022 [cytosol] → aflatoxin B1-exo-8,9-epoxide-GSH [cytosol]
   Genes: GSTA4

50. (No9)
   2.0276e-07 prot_Q9Y2Q3 [extracellular] + pmet_HMR_7022 [cytosol] → aflatoxin B1-exo-8,9-epoxide-GSH [cytosol]
   Genes: GSTK1

51. (arm)
   GSH + trichloroethene → pmet_HMR_7029  (cytosol)
   Genes: MGST1 or GSTP1 or MGST2 or GSTM1 or MGST3 or GSTO1 or GSTM4 or GSTA4 or GSTK1

52. (No1)
   2.0276e-07 prot_P10620 [extracellular] + pmet_HMR_7029 [cytosol] → hydrochloride [cytosol] + S-(1,2-dichlorovinyl)glutathione [cytosol]
   Genes: MGST1

53. (No2)
   2.0276e-07 prot_P09211 [extracellular] + pmet_HMR_7029 [cytosol] → hydrochloride [cytosol] + S-(1,2-dichlorovinyl)glutathione [cytosol]
   Genes: GSTP1

54. (No3)
   2.0276e-07 prot_Q99735 [extracellular] + pmet_HMR_7029 [cytosol] → hydrochloride [cytosol] + S-(1,2-dichlorovinyl)glutathione [cytosol]
   Genes: MGST2

55. (No4)
   2.0276e-07 prot_P09488 [extracellular] + pmet_HMR_7029 [cytosol] → hydrochloride [cytosol] + S-(1,2-dichlorovinyl)glutathione [cytosol]
   Genes: GSTM1

56. (No5)
   2.0276e-07 prot_O14880 [extracellular] + pmet_HMR_7029 [cytosol] → hydrochloride [cytosol] + S-(1,2-dichlorovinyl)glutathione [cytosol]
   Genes: MGST3

57. (No6)
   2.0276e-07 prot_P78417 [extracellular] + pmet_HMR_7029 [cytosol] → hydrochloride [cytosol] + S-(1,2-dichlorovinyl)glutathione [cytosol]
   Genes: GSTO1

58. (No7)
   2.0276e-07 prot_Q03013 [extracellular] + pmet_HMR_7029 [cytosol] → hydrochloride [cytosol] + S-(1,2-dichlorovinyl)glutathione [cytosol]
   Genes: GSTM4

59. (No8)
   2.0276e-07 prot_O15217 [extracellular] + pmet_HMR_7029 [cytosol] → hydrochloride [cytosol] + S-(1,2-dichlorovinyl)glutathione [cytosol]
   Genes: GSTA4

60. (No9)
   2.0276e-07 prot_Q9Y2Q3 [extracellular] + pmet_HMR_7029 [cytosol] → hydrochloride [cytosol] + S-(1,2-dichlorovinyl)glutathione [cytosol]
   Genes: GSTK1

61. (arm)
   bromobenzene-3,4-oxide + GSH + H+ → pmet_HMR_7041  (cytosol)
   Genes: MGST1 or GSTP1 or MGST2 or GSTM1 or MGST3 or GSTO1 or GSTM4 or GSTA4 or GSTK1

62. (No1)
   2.0276e-07 prot_P10620 [extracellular] + pmet_HMR_7041 [cytosol] → 3,4-dihydro-3-hydroxy-4-S-glutathionyl bromobenzene [cytosol]
   Genes: MGST1

63. (No2)
   2.0276e-07 prot_P09211 [extracellular] + pmet_HMR_7041 [cytosol] → 3,4-dihydro-3-hydroxy-4-S-glutathionyl bromobenzene [cytosol]
   Genes: GSTP1

64. (No3)
   2.0276e-07 prot_Q99735 [extracellular] + pmet_HMR_7041 [cytosol] → 3,4-dihydro-3-hydroxy-4-S-glutathionyl bromobenzene [cytosol]
   Genes: MGST2

65. (No4)
   2.0276e-07 prot_P09488 [extracellular] + pmet_HMR_7041 [cytosol] → 3,4-dihydro-3-hydroxy-4-S-glutathionyl bromobenzene [cytosol]
   Genes: GSTM1

66. (No5)
   2.0276e-07 prot_O14880 [extracellular] + pmet_HMR_7041 [cytosol] → 3,4-dihydro-3-hydroxy-4-S-glutathionyl bromobenzene [cytosol]
   Genes: MGST3

67. (No6)
   2.0276e-07 prot_P78417 [extracellular] + pmet_HMR_7041 [cytosol] → 3,4-dihydro-3-hydroxy-4-S-glutathionyl bromobenzene [cytosol]
   Genes: GSTO1

68. (No7)
   2.0276e-07 prot_Q03013 [extracellular] + pmet_HMR_7041 [cytosol] → 3,4-dihydro-3-hydroxy-4-S-glutathionyl bromobenzene [cytosol]
   Genes: GSTM4

69. (No8)
   2.0276e-07 prot_O15217 [extracellular] + pmet_HMR_7041 [cytosol] → 3,4-dihydro-3-hydroxy-4-S-glutathionyl bromobenzene [cytosol]
   Genes: GSTA4

70. (No9)
   2.0276e-07 prot_Q9Y2Q3 [extracellular] + pmet_HMR_7041 [cytosol] → 3,4-dihydro-3-hydroxy-4-S-glutathionyl bromobenzene [cytosol]
   Genes: GSTK1

71. (arm)
   bromobenzene-2,3-oxide + GSH + H+ → pmet_HMR_7050  (cytosol)
   Genes: MGST1 or GSTP1 or MGST2 or GSTM1 or MGST3 or GSTO1 or GSTM4 or GSTA4 or GSTK1

72. (No1)
   2.0276e-07 prot_P10620 [extracellular] + pmet_HMR_7050 [cytosol] → 2,3-dihydro-2-S-glutathionyl-3-hydroxy bromobenzene [cytosol]
   Genes: MGST1

73. (No2)
   2.0276e-07 prot_P09211 [extracellular] + pmet_HMR_7050 [cytosol] → 2,3-dihydro-2-S-glutathionyl-3-hydroxy bromobenzene [cytosol]
   Genes: GSTP1

74. (No3)
   2.0276e-07 prot_Q99735 [extracellular] + pmet_HMR_7050 [cytosol] → 2,3-dihydro-2-S-glutathionyl-3-hydroxy bromobenzene [cytosol]
   Genes: MGST2

75. (No4)
   2.0276e-07 prot_P09488 [extracellular] + pmet_HMR_7050 [cytosol] → 2,3-dihydro-2-S-glutathionyl-3-hydroxy bromobenzene [cytosol]
   Genes: GSTM1

76. (No5)
   2.0276e-07 prot_O14880 [extracellular] + pmet_HMR_7050 [cytosol] → 2,3-dihydro-2-S-glutathionyl-3-hydroxy bromobenzene [cytosol]
   Genes: MGST3

77. (No6)
   2.0276e-07 prot_P78417 [extracellular] + pmet_HMR_7050 [cytosol] → 2,3-dihydro-2-S-glutathionyl-3-hydroxy bromobenzene [cytosol]
   Genes: GSTO1

78. (No7)
   2.0276e-07 prot_Q03013 [extracellular] + pmet_HMR_7050 [cytosol] → 2,3-dihydro-2-S-glutathionyl-3-hydroxy bromobenzene [cytosol]
   Genes: GSTM4

79. (No8)
   2.0276e-07 prot_O15217 [extracellular] + pmet_HMR_7050 [cytosol] → 2,3-dihydro-2-S-glutathionyl-3-hydroxy bromobenzene [cytosol]
   Genes: GSTA4

80. (No9)
   2.0276e-07 prot_Q9Y2Q3 [extracellular] + pmet_HMR_7050 [cytosol] → 2,3-dihydro-2-S-glutathionyl-3-hydroxy bromobenzene [cytosol]
   Genes: GSTK1

81. (arm)
   1-nitronaphthalene-5,6-oxide + GSH + H+ → pmet_HMR_7079  (cytosol)
   Genes: MGST1 or GSTP1 or MGST2 or GSTM1 or MGST3 or GSTO1 or GSTM4 or GSTA4 or GSTK1

82. (No1)
   2.0276e-07 prot_P10620 [extracellular] + pmet_HMR_7079 [cytosol] → 1-nitro-5-hydroxy-6-glutathionyl-5,6-dihydronaphthalene [cytosol]
   Genes: MGST1

83. (No2)
   2.0276e-07 prot_P09211 [extracellular] + pmet_HMR_7079 [cytosol] → 1-nitro-5-hydroxy-6-glutathionyl-5,6-dihydronaphthalene [cytosol]
   Genes: GSTP1

84. (No3)
   2.0276e-07 prot_Q99735 [extracellular] + pmet_HMR_7079 [cytosol] → 1-nitro-5-hydroxy-6-glutathionyl-5,6-dihydronaphthalene [cytosol]
   Genes: MGST2

85. (No4)
   2.0276e-07 prot_P09488 [extracellular] + pmet_HMR_7079 [cytosol] → 1-nitro-5-hydroxy-6-glutathionyl-5,6-dihydronaphthalene [cytosol]
   Genes: GSTM1

86. (No5)
   2.0276e-07 prot_O14880 [extracellular] + pmet_HMR_7079 [cytosol] → 1-nitro-5-hydroxy-6-glutathionyl-5,6-dihydronaphthalene [cytosol]
   Genes: MGST3

87. (No6)
   2.0276e-07 prot_P78417 [extracellular] + pmet_HMR_7079 [cytosol] → 1-nitro-5-hydroxy-6-glutathionyl-5,6-dihydronaphthalene [cytosol]
   Genes: GSTO1

88. (No7)
   2.0276e-07 prot_Q03013 [extracellular] + pmet_HMR_7079 [cytosol] → 1-nitro-5-hydroxy-6-glutathionyl-5,6-dihydronaphthalene [cytosol]
   Genes: GSTM4

89. (No8)
   2.0276e-07 prot_O15217 [extracellular] + pmet_HMR_7079 [cytosol] → 1-nitro-5-hydroxy-6-glutathionyl-5,6-dihydronaphthalene [cytosol]
   Genes: GSTA4

90. (No9)
   2.0276e-07 prot_Q9Y2Q3 [extracellular] + pmet_HMR_7079 [cytosol] → 1-nitro-5-hydroxy-6-glutathionyl-5,6-dihydronaphthalene [cytosol]
   Genes: GSTK1

91. (arm)
   1-nitronaphthalene-5,6-oxide + GSH + H+ → pmet_HMR_7080  (cytosol)
   Genes: MGST1 or GSTP1 or MGST2 or GSTM1 or MGST3 or GSTO1 or GSTM4 or GSTA4 or GSTK1

92. (No1)
   2.0276e-07 prot_P10620 [extracellular] + pmet_HMR_7080 [cytosol] → 1-nitro-5-glutathionyl-6-hydroxy-5,6-dihydronaphthalene [cytosol]
   Genes: MGST1

93. (No2)
   2.0276e-07 prot_P09211 [extracellular] + pmet_HMR_7080 [cytosol] → 1-nitro-5-glutathionyl-6-hydroxy-5,6-dihydronaphthalene [cytosol]
   Genes: GSTP1

94. (No3)
   2.0276e-07 prot_Q99735 [extracellular] + pmet_HMR_7080 [cytosol] → 1-nitro-5-glutathionyl-6-hydroxy-5,6-dihydronaphthalene [cytosol]
   Genes: MGST2

95. (No4)
   2.0276e-07 prot_P09488 [extracellular] + pmet_HMR_7080 [cytosol] → 1-nitro-5-glutathionyl-6-hydroxy-5,6-dihydronaphthalene [cytosol]
   Genes: GSTM1

96. (No5)
   2.0276e-07 prot_O14880 [extracellular] + pmet_HMR_7080 [cytosol] → 1-nitro-5-glutathionyl-6-hydroxy-5,6-dihydronaphthalene [cytosol]
   Genes: MGST3

97. (No6)
   2.0276e-07 prot_P78417 [extracellular] + pmet_HMR_7080 [cytosol] → 1-nitro-5-glutathionyl-6-hydroxy-5,6-dihydronaphthalene [cytosol]
   Genes: GSTO1

98. (No7)
   2.0276e-07 prot_Q03013 [extracellular] + pmet_HMR_7080 [cytosol] → 1-nitro-5-glutathionyl-6-hydroxy-5,6-dihydronaphthalene [cytosol]
   Genes: GSTM4

99. (No8)
   2.0276e-07 prot_O15217 [extracellular] + pmet_HMR_7080 [cytosol] → 1-nitro-5-glutathionyl-6-hydroxy-5,6-dihydronaphthalene [cytosol]
   Genes: GSTA4

100. (No9)
   2.0276e-07 prot_Q9Y2Q3 [extracellular] + pmet_HMR_7080 [cytosol] → 1-nitro-5-glutathionyl-6-hydroxy-5,6-dihydronaphthalene [cytosol]
   Genes: GSTK1

101. (arm)
   1-nitronaphthalene-7,8-oxide + GSH + H+ → pmet_HMR_7083  (cytosol)
   Genes: MGST1 or GSTP1 or MGST2 or GSTM1 or MGST3 or GSTO1 or GSTM4 or GSTA4 or GSTK1

102. (No1)
   2.0276e-07 prot_P10620 [extracellular] + pmet_HMR_7083 [cytosol] → 1-nitro-7-hydroxy-8-glutathionyl-7,8-dihydronaphthalene [cytosol]
   Genes: MGST1

103. (No2)
   2.0276e-07 prot_P09211 [extracellular] + pmet_HMR_7083 [cytosol] → 1-nitro-7-hydroxy-8-glutathionyl-7,8-dihydronaphthalene [cytosol]
   Genes: GSTP1

104. (No3)
   2.0276e-07 prot_Q99735 [extracellular] + pmet_HMR_7083 [cytosol] → 1-nitro-7-hydroxy-8-glutathionyl-7,8-dihydronaphthalene [cytosol]
   Genes: MGST2

105. (No4)
   2.0276e-07 prot_P09488 [extracellular] + pmet_HMR_7083 [cytosol] → 1-nitro-7-hydroxy-8-glutathionyl-7,8-dihydronaphthalene [cytosol]
   Genes: GSTM1

106. (No5)
   2.0276e-07 prot_O14880 [extracellular] + pmet_HMR_7083 [cytosol] → 1-nitro-7-hydroxy-8-glutathionyl-7,8-dihydronaphthalene [cytosol]
   Genes: MGST3

107. (No6)
   2.0276e-07 prot_P78417 [extracellular] + pmet_HMR_7083 [cytosol] → 1-nitro-7-hydroxy-8-glutathionyl-7,8-dihydronaphthalene [cytosol]
   Genes: GSTO1

108. (No7)
   2.0276e-07 prot_Q03013 [extracellular] + pmet_HMR_7083 [cytosol] → 1-nitro-7-hydroxy-8-glutathionyl-7,8-dihydronaphthalene [cytosol]
   Genes: GSTM4

109. (No8)
   2.0276e-07 prot_O15217 [extracellular] + pmet_HMR_7083 [cytosol] → 1-nitro-7-hydroxy-8-glutathionyl-7,8-dihydronaphthalene [cytosol]
   Genes: GSTA4

110. (No9)
   2.0276e-07 prot_Q9Y2Q3 [extracellular] + pmet_HMR_7083 [cytosol] → 1-nitro-7-hydroxy-8-glutathionyl-7,8-dihydronaphthalene [cytosol]
   Genes: GSTK1

111. (arm)
   1-nitronaphthalene-7,8-oxide + GSH + H+ → pmet_HMR_7084  (cytosol)
   Genes: MGST1 or GSTP1 or MGST2 or GSTM1 or MGST3 or GSTO1 or GSTM4 or GSTA4 or GSTK1

112. (No1)
   2.0276e-07 prot_P10620 [extracellular] + pmet_HMR_7084 [cytosol] → 1-nitro-7-glutathionyl-8-hydroxy-7,8-dihydronaphthalene [cytosol]
   Genes: MGST1

113. (No2)
   2.0276e-07 prot_P09211 [extracellular] + pmet_HMR_7084 [cytosol] → 1-nitro-7-glutathionyl-8-hydroxy-7,8-dihydronaphthalene [cytosol]
   Genes: GSTP1

114. (No3)
   2.0276e-07 prot_Q99735 [extracellular] + pmet_HMR_7084 [cytosol] → 1-nitro-7-glutathionyl-8-hydroxy-7,8-dihydronaphthalene [cytosol]
   Genes: MGST2

115. (No4)
   2.0276e-07 prot_P09488 [extracellular] + pmet_HMR_7084 [cytosol] → 1-nitro-7-glutathionyl-8-hydroxy-7,8-dihydronaphthalene [cytosol]
   Genes: GSTM1

116. (No5)
   2.0276e-07 prot_O14880 [extracellular] + pmet_HMR_7084 [cytosol] → 1-nitro-7-glutathionyl-8-hydroxy-7,8-dihydronaphthalene [cytosol]
   Genes: MGST3

117. (No6)
   2.0276e-07 prot_P78417 [extracellular] + pmet_HMR_7084 [cytosol] → 1-nitro-7-glutathionyl-8-hydroxy-7,8-dihydronaphthalene [cytosol]
   Genes: GSTO1

118. (No7)
   2.0276e-07 prot_Q03013 [extracellular] + pmet_HMR_7084 [cytosol] → 1-nitro-7-glutathionyl-8-hydroxy-7,8-dihydronaphthalene [cytosol]
   Genes: GSTM4

119. (No8)
   2.0276e-07 prot_O15217 [extracellular] + pmet_HMR_7084 [cytosol] → 1-nitro-7-glutathionyl-8-hydroxy-7,8-dihydronaphthalene [cytosol]
   Genes: GSTA4

120. (No9)
   2.0276e-07 prot_Q9Y2Q3 [extracellular] + pmet_HMR_7084 [cytosol] → 1-nitro-7-glutathionyl-8-hydroxy-7,8-dihydronaphthalene [cytosol]
   Genes: GSTK1

121. (arm)
   2,2-dichloroacetaldehyde + GSH + H+ → pmet_HMR_7089  (cytosol)
   Genes: MGST1 or GSTP1 or MGST2 or GSTM1 or MGST3 or GSTO1 or GSTM4 or GSTA4 or GSTK1

122. (No1)
   2.0276e-07 prot_P10620 [extracellular] + pmet_HMR_7089 [cytosol] → S-(2,2-dichloro-1-hydroxy)ethyl glutathione [cytosol]
   Genes: MGST1

123. (No2)
   2.0276e-07 prot_P09211 [extracellular] + pmet_HMR_7089 [cytosol] → S-(2,2-dichloro-1-hydroxy)ethyl glutathione [cytosol]
   Genes: GSTP1

Subsystem: Metabolism of xenobiotics by cytochrome P450